One subsystem of Escherichia_coli_O85:H1_strain_03-3638_SEED_model (emmamglass/reconstructor), a genome-scale metabolic model of Escherichia coli O85:H1: 6 reactions and 9 genes.
The model file names no subsystems; reactions are grouped by the subsystem or pathway that their identifiers have in BiGG, VMH, KEGG or MetaCyc, so a group may be only a fragment of its pathway.

1. 2-phenylacetamide amidohydrolase, EC 3.5.1.4
   H2O + H+ + 2-Phenylacetamide <-> NH3 + PACT  (cytosol_0)
   Genes: fig|2848143.3.peg.1806

2. acetaldehyde:NAD+ oxidoreductase (CoA-acetylating), EC 1.2.1.10
   NAD + CoA + Acetaldehyde <-> NADH + Acetyl-CoA + H+  (cytosol_0)
   Genes: fig|2848143.3.peg.751 or fig|2848143.3.peg.4347

3. L phenylalanine carboxy lyase phenylethylamine forming, EC 4.1.1.28, 4.1.1.53
   L-Phenylalanine + H+ -> CO2 + Phenethylamine  (cytosol_0)
   Genes: fig|2848143.3.peg.2671

4. (S)-3-hydroxyacyl-CoA:NAD+ oxidoreductase, EC 1.1.1.157, 1.1.1.35
   NAD + 4 H+ + (3S)-3-Hydroxyadipyl-CoA <-> NADH + 3-Oxoadipyl-CoA  (cytosol_0)
   Genes: (unknown gene and (fig|2848143.3.peg.2787 or fig|2848143.3.peg.4436)) or (fig|2848143.3.peg.4436 or fig|2848143.3.peg.2787)

5. L-Phenylalanine:2-oxoglutarate aminotransferase, EC 2.6.1.1, 2.6.1.5, 2.6.1.57
   2-Oxoglutarate + L-Phenylalanine <-> L-Glutamate + Phenylpyruvate  (cytosol_0)
   Genes: fig|2848143.3.peg.2509 or (fig|2848143.3.peg.4760 and unknown gene)

6. Phenylpyruvate:oxygen oxidoreductase (hydroxylating,decarboxylating), EC 1.13.11.27
   O2 + Phenylpyruvate -> CO2 + 2-Hydroxyphenylacetate  (cytosol_0)
   Genes: fig|2848143.3.peg.2331 or fig|2848143.3.peg.2331

Subsystem: Phenylalanine metabolism